Lactobacillus sakei strain MFPB19 (Tjmoutinho/Lactobacillus): Amino sugar and nucleotide sugar metabolism
Organism: Latilactobacillus sakei
17 reactions and 18 genes.
The model file names no subsystems; reactions are grouped by the subsystem or pathway that their identifiers have in BiGG, VMH, KEGG or MetaCyc, so a group may be only a fragment of its pathway.

1. N-Acetylneuraminate pyruvate-lyase (N-acetyl-D-mannosamine-forming), EC 2.7.1.59, 4.1.3.3, 4.2.1.66
   Neu5Ac ⇌ Pyruvate + N-Acetyl-D-mannosamine  (cytosol)
   Genes: 1599__SBML_DOTHSBML_DOT__peg_._1787 or 1599__SBML_DOTHSBML_DOT__peg_._1787

2. ATP:N-acyl-D-mannosamine 6-phosphotransferase, EC 2.7.1.60
   ATP + N-Acetyl-D-mannosamine ⇌ ADP + H+ + N-Acetylmannosamine 6-phosphate  (cytosol)
   Genes: 1599__SBML_DOTHSBML_DOT__peg_._122 or 1599__SBML_DOTHSBML_DOT__peg_._1790

3. N-Acetyl-D-glucosamine 6-phosphate 2-epimerase, EC 5.1.3.9
   N-Acetyl-D-glucosamine 6-phosphate ⇌ N-Acetylmannosamine 6-phosphate  (cytosol)
   Genes: 1599__SBML_DOTHSBML_DOT__peg_._1788

4. CDP-3,6-dideoxy-D-glucose 2-epimerase, EC 5.1.3.10
   CDPparatose ⇌ CDPtyvelose  (cytosol)
   Genes: 1599__SBML_DOTHSBML_DOT__peg_._1661

5. N-Acetyl-D-glucosamine 1-phosphate 1,6-phosphomutase, EC 5.4.2.3
   N-Acetyl-D-glucosamine 6-phosphate ⇌ N-Acetyl-D-glucosamine1-phosphate  (cytosol)
   Genes: 1599__SBML_DOTHSBML_DOT__peg_._907

6. UTP:N-acetyl-alpha-D-glucosamine-1-phosphate uridylyltransferase, EC 2.7.7.23
   UTP + N-Acetyl-D-glucosamine1-phosphate ⇌ PPi + UDP-N-acetylglucosamine  (cytosol)
   Genes: 1599__SBML_DOTHSBML_DOT__peg_._1795 and 1599__SBML_DOTHSBML_DOT__peg_._1795

7. UDP-N-acetyl-D-glucosamine 2-epimerase, EC 3.2.1.183, 5.1.3.14
   H2O + UDP-N-acetylglucosamine → UDP + N-Acetyl-D-mannosamine  (cytosol)
   Genes: 1599__SBML_DOTHSBML_DOT__peg_._1661

8. UDP-N-acetyl-D-glucosamine 4-epimerase, EC 5.1.3.2, 5.1.3.7
   UDP-N-acetylglucosamine ⇌ UDP-N-acetyl-D-galactosamine  (cytosol)
   Genes: 1599__SBML_DOTHSBML_DOT__peg_._1411 or 1599__SBML_DOTHSBML_DOT__peg_._874

9. UDP-N-acetyl-D-glucosamine 2-epimerase, EC 5.1.3.14
   UDP-N-acetylglucosamine ⇌ UDP-N-acetyl-D-mannosamine  (cytosol)
   Genes: 1599__SBML_DOTHSBML_DOT__peg_._1661

10. Phosphoenolpyruvate:UDP-N-acetyl-D-glucosamine 1-carboxyvinyl-transferase, EC 2.5.1.7
   UDP-N-acetylglucosamine + Phosphoenolpyruvate ⇌ Phosphate + UDP-N-acetylglucosamine enolpyruvate  (cytosol)
   Genes: 1599__SBML_DOTHSBML_DOT__peg_._1243 or 1599__SBML_DOTHSBML_DOT__peg_._1775

11. UDP-N-acetylmuramate:NADP+ oxidoreductase, EC 1.1.1.158, 1.3.1.98
   NADP + UDP-MurNAc ⇌ NADPH + H+ + UDP-N-acetylglucosamine enolpyruvate  (cytosol)
   Genes: 1599__SBML_DOTHSBML_DOT__peg_._1469

12. N-Acetyl-D-glucosamine-6-phosphate amidohydrolase, EC 3.5.1.25
   H2O + N-Acetyl-D-glucosamine 6-phosphate ⇌ Acetate + D-Glucosamine phosphate  (cytosol)
   Genes: 1599__SBML_DOTHSBML_DOT__peg_._1732

13. D-glucosamine-6-phosphate aminohydrolase (ketol isomerizing), EC 3.5.99.6
   H2O + D-Glucosamine phosphate → NH3 + D-fructose-6-phosphate  (cytosol)
   Genes: 1599__SBML_DOTHSBML_DOT__peg_._475

14. ATP:D-glucosamine 6-phosphotransferase, EC 2.7.1.1, 2.7.1.8
   ATP + GLUM ⇌ ADP + H+ + D-Glucosamine phosphate  (cytosol)
   Genes: 1599__SBML_DOTHSBML_DOT__peg_._307

15. D-Glucosamine 1-phosphate 1,6-phosphomutase, EC 5.4.2.10
   D-Glucosamine1-phosphate ⇌ D-Glucosamine phosphate  (cytosol)
   Genes: 1599__SBML_DOTHSBML_DOT__peg_._1490 or 1599__SBML_DOTHSBML_DOT__peg_._577

16. Acetyl-CoA:D-glucosamine-1-phosphate N-acetyltransferase, EC 2.3.1.157
   Acetyl-CoA + D-Glucosamine1-phosphate → CoA + H+ + N-Acetyl-D-glucosamine1-phosphate  (cytosol)
   Genes: 1599__SBML_DOTHSBML_DOT__peg_._1795 and 1599__SBML_DOTHSBML_DOT__peg_._1795

17. ATP:D-galacturonate 1-phosphotransferase, EC 2.7.1.44
   ATP + D-Galacturonate ⇌ ADP + H+ + D-Galacturonate 1-phosphate  (cytosol)
   Genes: 1599__SBML_DOTHSBML_DOT__peg_._1507